# Biosynthesis of secondary metabolites - Pseudoalteromonas piscicida (part 3 of 3)
KEGG pathway ppis01110
Organism: Pseudoalteromonas piscicida (Prokaryotes > Bacteria > other Gammaproteobacteria > Pseudoalteromonas)
Genes are placed on KEGG's reference pathway by orthology. The organism may not use every step.

Further reactions:
  ADP <=> ATP. ATP + NDP <=> ADP + Nucleoside triphosphate (R00331, EC 2.7.4.6). Catalysed by nucleoside-diphosphate kinase: B1L02_14175.
  L-Glutamate 5-semialdehyde <=> L-Glutamyl 5-phosphate. L-Glutamate 5-semialdehyde + Orthophosphate + NADP+ <=> L-Glutamyl 5-phosphate + NADPH + H+ (R03313, EC 1.2.1.41). Catalysed by glutamate-5-semialdehyde dehydrogenase: B1L02_15945.
  N-Acetyl-L-glutamate 5-semialdehyde <=> N-Acetyl-L-glutamate 5-phosphate. N-Acetyl-L-glutamate 5-semialdehyde + Orthophosphate + NADP+ <=> N-Acetyl-L-glutamate 5-phosphate + NADPH + H+ (R03443, EC 1.2.1.38). Catalysed by N-acetyl-gamma-glutamyl-phosphate reductase: B1L02_16430.
  S-Adenosylmethioninamine + Putrescine <=> Spermidine. S-Adenosylmethioninamine + Putrescine <=> 5'-Methylthioadenosine + Spermidine (R01920, EC 2.5.1.16). Catalysed by spermidine synthase: B1L02_03750, B1L02_17485.
  sn-Glycerol 3-phosphate <=> Glycerone phosphate. sn-Glycerol 3-phosphate + NAD+ <=> Glycerone phosphate + NADH + H+ (R00842, EC 1.1.1.94). Catalysed by glycerol-3-phosphate dehydrogenase (NAD(P)+): B1L02_02180.
  sn-Glycerol 3-phosphate <=> Glycerone phosphate. sn-Glycerol 3-phosphate + NADP+ <=> Glycerone phosphate + NADPH + H+ (R00844, EC 1.1.1.94). Catalysed by glycerol-3-phosphate dehydrogenase (NAD(P)+): B1L02_02180.
  sn-Glycerol 3-phosphate <=> 1-Acyl-sn-glycerol 3-phosphate. sn-Glycerol 3-phosphate + Acyl-CoA <=> 1-Acyl-sn-glycerol 3-phosphate + CoA (R00851, EC 2.3.1.15). Catalysed by glycerol-3-phosphate O-acyltransferase: plsB (B1L02_01080).
  sn-Glycerol 3-phosphate <=> 1-Acyl-sn-glycerol 3-phosphate. Acyl phosphate + sn-Glycerol 3-phosphate <=> 1-Acyl-sn-glycerol 3-phosphate + Orthophosphate (R12241, EC 2.3.1.275). Catalysed by acyl phosphate:glycerol-3-phosphate acyltransferase: B1L02_02530.
  D-Ribulose 5-phosphate <=> D-Xylulose 5-phosphate (R01529, EC 5.1.3.1). Catalysed by ribulose-phosphate 3-epimerase: B1L02_15530.
  2-Polyprenyl-6-methoxyphenol <=> 2-Polyprenyl-6-methoxy-1,4-benzoquinone. 2-Polyprenyl-6-methoxyphenol + Oxygen <=> 2-Polyprenyl-6-methoxy-1,4-benzoquinone + H2O (R08773, EC 1.14.13.-). Catalysed by 2-octaprenyl-6-methoxyphenol hydroxylase: B1L02_13130.
  2-Polyprenyl-6-methoxy-1,4-benzoquinone <=> 2-Polyprenyl-3-methyl-6-methoxy-1,4-benzoquinone. 2-Polyprenyl-6-methoxy-1,4-benzoquinone + S-Adenosyl-L-methionine <=> 2-Polyprenyl-3-methyl-6-methoxy-1,4-benzoquinone + S-Adenosyl-L-homocysteine (R08774). Catalysed by demethylmenaquinone methyltransferase / 2-methoxy-6-polyprenyl-1,4-benzoquinol methylase: B1L02_17610.
  2-Polyprenyl-3-methyl-6-methoxy-1,4-benzoquinone <=> 2-Polyprenyl-3-methyl-5-hydroxy-6-methoxy-1,4-benzoquinone. 2-Polyprenyl-3-methyl-6-methoxy-1,4-benzoquinone + Reduced acceptor + Oxygen <=> 2-Polyprenyl-3-methyl-5-hydroxy-6-methoxy-1,4-benzoquinone + Acceptor + H2O (R08775, EC 1.14.13.-). Catalysed by 3-demethoxyubiquinol 3-hydroxylase: B1L02_13385.
  D-Fructose 6-phosphate <=> D-Fructose 1,6-bisphosphate. ATP + D-Fructose 6-phosphate <=> ADP + D-Fructose 1,6-bisphosphate (R00756, EC 2.7.1.11). Catalysed by 6-phosphofructokinase 1: B1L02_02890.
  D-Fructose 1,6-bisphosphate <=> Glycerone phosphate + D-Glyceraldehyde 3-phosphate (R01068, EC 4.1.2.13). Catalysed by fructose-bisphosphate aldolase, class II: B1L02_02035.
  D-Glyceraldehyde 3-phosphate <=> Glycerone phosphate (R01015, EC 5.3.1.1). Catalysed by triosephosphate isomerase (TIM): B1L02_06360.
  D-Glyceraldehyde 3-phosphate <=> 3-Phospho-D-glyceroyl phosphate. D-Glyceraldehyde 3-phosphate + Orthophosphate + NAD+ <=> 3-Phospho-D-glyceroyl phosphate + NADH + H+ (R01061, EC 1.2.1.12). Catalysed by glyceraldehyde 3-phosphate dehydrogenase (phosphorylating): gap (B1L02_09470), gap (B1L02_09645).
  D-Glyceraldehyde 3-phosphate + D-Fructose 6-phosphate <=> D-Erythrose 4-phosphate + D-Xylulose 5-phosphate. D-Fructose 6-phosphate + D-Glyceraldehyde 3-phosphate <=> D-Erythrose 4-phosphate + D-Xylulose 5-phosphate (R01067, EC 2.2.1.1). Catalysed by transketolase: tkt (B1L02_02815), B1L02_10995.
  D-Glyceraldehyde 3-phosphate + Sedoheptulose 7-phosphate <=> D-Xylulose 5-phosphate + D-Ribose 5-phosphate. Sedoheptulose 7-phosphate + D-Glyceraldehyde 3-phosphate <=> D-Ribose 5-phosphate + D-Xylulose 5-phosphate (R01641, EC 2.2.1.1). Catalysed by transketolase: tkt, B1L02_10995.
  D-Ribose 5-phosphate <=> 5-Phospho-alpha-D-ribose 1-diphosphate. ATP + D-Ribose 5-phosphate <=> AMP + 5-Phospho-alpha-D-ribose 1-diphosphate (R01049, EC 2.7.6.1). Catalysed by ribose-phosphate pyrophosphokinase: B1L02_13305, B1L02_17905.
  D-Ribose 5-phosphate <=> D-Ribulose 5-phosphate (R01056, EC 5.3.1.6). Catalysed by ribose 5-phosphate isomerase A: B1L02_03245.
  D-Glyceraldehyde 3-phosphate + Sedoheptulose 7-phosphate <=> D-Erythrose 4-phosphate + D-Fructose 6-phosphate. Sedoheptulose 7-phosphate + D-Glyceraldehyde 3-phosphate <=> D-Erythrose 4-phosphate + D-Fructose 6-phosphate (R08575, EC 2.2.1.2). Catalysed by transaldolase: tal (B1L02_03445).
  D-Fructose 6-phosphate <=> D-Fructose 1,6-bisphosphate. D-Fructose 1,6-bisphosphate + H2O <=> D-Fructose 6-phosphate + Orthophosphate (R00762, EC 3.1.3.11). Catalysed by fructose-1,6-bisphosphatase I: B1L02_16445.
  2-Oxoadipate <=> Glutaryl-CoA. 2-Oxoadipate + CoA + NAD+ <=> Glutaryl-CoA + CO2 + NADH + H+ (R01933, EC 1.2.1.-). Catalysed by dihydrolipoyl dehydrogenase: lpdA, B1L02_21230; 2-oxoglutarate dehydrogenase E2 component (dihydrolipoamide succinyltransferase): B1L02_07675.
  Indole <=> L-Tryptophan. L-Serine + Indole <=> L-Tryptophan + H2O (R00674, EC 4.2.1.20). Catalysed by tryptophan synthase alpha chain: B1L02_06980; tryptophan synthase beta chain: trpB.
  S-Adenosyl-L-methionine <=> S-Adenosylmethioninamine. S-Adenosyl-L-methionine + H+ <=> S-Adenosylmethioninamine + CO2 (R00178, EC 4.1.1.50). Catalysed by S-adenosylmethionine decarboxylase: B1L02_15480.
  L-Arginine <=> Agmatine. L-Arginine <=> Agmatine + CO2 (R00566, EC 4.1.1.19). Catalysed by arginine decarboxylase: B1L02_09385, B1L02_13555, B1L02_17480.
  Agmatine <=> Putrescine. Agmatine + H2O <=> Putrescine + Urea (R01157, EC 3.5.3.11). Catalysed by agmatinase: speB (B1L02_09390), B1L02_19765.
  Prephenate <=> 3-(4-Hydroxyphenyl)pyruvate. Prephenate + NAD+ <=> 3-(4-Hydroxyphenyl)pyruvate + CO2 + NADH + H+ (R01728, EC 1.3.1.12). Catalysed by chorismate mutase / prephenate dehydrogenase: tyrA.
  Isocitrate <=> 2-Oxoglutarate. Isocitrate + NAD+ <=> 2-Oxoglutarate + CO2 + NADH + H+ (R00709, EC 1.1.1.41). Catalysed by isocitrate dehydrogenase (NAD+): B1L02_20555.
  Isocitrate <=> Oxalosuccinate. Isocitrate + NADP+ <=> Oxalosuccinate + NADPH + H+ (R01899, EC 1.1.1.42). Catalysed by isocitrate dehydrogenase: B1L02_09125.
  Oxalosuccinate <=> 2-Oxoglutarate. Oxalosuccinate <=> 2-Oxoglutarate + CO2 (R00268, EC 1.1.1.42). Catalysed by isocitrate dehydrogenase: B1L02_09125.
  (S)-Malate <=> Fumarate. (S)-Malate <=> Fumarate + H2O (R01082, EC 4.2.1.2). Catalysed by fumarate hydratase, class I: B1L02_10600; fumarate hydratase, class II: aspA (B1L02_00200).
  alpha-D-Glucose 6-phosphate <=> beta-D-Glucose 6-phosphate (R02739, EC 5.1.3.15, 5.3.1.9). Catalysed by glucose-6-phosphate 1-epimerase: B1L02_17825; glucose-6-phosphate isomerase: B1L02_10090.
  beta-D-Glucose 6-phosphate <=> D-Glucono-1,5-lactone 6-phosphate. beta-D-Glucose 6-phosphate + NADP+ <=> D-Glucono-1,5-lactone 6-phosphate + NADPH + H+ (R02736, EC 1.1.1.363, 1.1.1.49). Catalysed by glucose-6-phosphate 1-dehydrogenase: zwf (B1L02_10085).
  D-Glucono-1,5-lactone 6-phosphate <=> 6-Phospho-D-gluconate. D-Glucono-1,5-lactone 6-phosphate + H2O <=> 6-Phospho-D-gluconate (R02035, EC 3.1.1.31). Catalysed by 6-phosphogluconolactonase: pgl (B1L02_10080).
  6-Phospho-D-gluconate <=> D-Ribulose 5-phosphate. 6-Phospho-D-gluconate + NADP+ <=> D-Ribulose 5-phosphate + CO2 + NADPH + H+ (R01528, EC 1.1.1.44). Catalysed by 6-phosphogluconate dehydrogenase: B1L02_07895.
  6-Phospho-D-gluconate <=> D-Ribulose 5-phosphate. 6-Phospho-D-gluconate + NAD+ <=> D-Ribulose 5-phosphate + CO2 + NADH + H+ (R10221, EC 1.1.1.343). Catalysed by 6-phosphogluconate dehydrogenase: B1L02_07895.
  beta-D-Glucose 6-phosphate <=> D-Glucono-1,5-lactone 6-phosphate. beta-D-Glucose 6-phosphate + NAD+ <=> D-Glucono-1,5-lactone 6-phosphate + NADH + H+ (R10907, EC 1.1.1.363). Catalysed by glucose-6-phosphate 1-dehydrogenase: zwf.
  alpha-D-Glucose 6-phosphate <=> beta-D-Fructose 6-phosphate (R02740, EC 5.3.1.9). Catalysed by glucose-6-phosphate isomerase: B1L02_10090.
  alpha-D-Glucose 6-phosphate <=> D-Fructose 6-phosphate (R13199, EC 5.3.1.9). Catalysed by glucose-6-phosphate isomerase: B1L02_10090.
  D-Glucose 6-phosphate <=> D-Glucose. ATP + D-Glucose <=> ADP + D-Glucose 6-phosphate (R00299, EC 2.7.1.2). Catalysed by glucokinase: glk (B1L02_09665); glucokinase: B1L02_18115.
  D-Glucono-1,5-lactone <=> D-Gluconic acid. D-Glucono-1,5-lactone + H2O <=> D-Gluconic acid (R01519, EC 3.1.1.17). Catalysed by gluconolactonase: B1L02_21455.
  D-Glucose 6-phosphate <=> D-Fructose 6-phosphate (R00771, EC 5.3.1.9). Catalysed by glucose-6-phosphate isomerase: B1L02_10090.
  1D-myo-Inositol 3-phosphate <=> myo-Inositol. 1D-myo-Inositol 3-phosphate + H2O <=> myo-Inositol + Orthophosphate (R01187, EC 3.1.3.25). Catalysed by myo-inositol-1(or 4)-monophosphatase: B1L02_15900.
  Starch <=> D-Glucose 1-phosphate. Starch + Orthophosphate <=> Amylose + D-Glucose 1-phosphate (R02111, EC 2.4.1.1). Catalysed by glycogen phosphorylase: B1L02_20135; 4-alpha-glucanotransferase: malQ (B1L02_20120).
  Starch <=> Maltose + Dextrin. Starch <=> Dextrin + Maltose (R02112, EC 3.2.1.1). Catalysed by alpha-amylase: B1L02_23035.
  Maltodextrin <=> Maltose. Maltodextrin + H2O <=> Maltose (R11262, EC 3.2.1.1). Catalysed by alpha-amylase: B1L02_23035.
  alpha,alpha-Trehalose <=> D-Glucose. alpha,alpha-Trehalose + H2O <=> 2 D-Glucose (R00010, EC 3.2.1.28). Catalysed by alpha,alpha-trehalase: B1L02_06400.
  L-Homoserine <=> O-Succinyl-L-homoserine. Succinyl-CoA + L-Homoserine <=> CoA + O-Succinyl-L-homoserine (R01777, EC 2.3.1.46). Catalysed by homoserine O-acetyltransferase/O-succinyltransferase: B1L02_01180; homoserine O-succinyltransferase/O-acetyltransferase: B1L02_11630.
  Succinate <=> Succinyl-CoA. ATP + Succinate + CoA <=> ADP + Orthophosphate + Succinyl-CoA (R00405, EC 6.2.1.5). Catalysed by succinyl-CoA synthetase alpha subunit: B1L02_07685; succinyl-CoA synthetase beta subunit: B1L02_07680.
  Succinate <=> Fumarate. Quinone + Succinate <=> Hydroquinone + Fumarate (R02164, EC 1.3.5.1). Catalysed by succinate dehydrogenase flavoprotein subunit: B1L02_07660; succinate dehydrogenase iron-sulfur subunit: sdhB (B1L02_07665); succinate dehydrogenase cytochrome b subunit: sdhC (B1L02_07650); succinate dehydrogenase membrane anchor subunit: sdhD (B1L02_07655).
  L-Threonine <=> Glycine. L-Threonine <=> Glycine + Acetaldehyde (R00751, EC 4.1.2.48). Catalysed by threonine aldolase: B1L02_18780.
  L-Threonine <=> 2-Oxobutanoate. L-Threonine <=> 2-Oxobutanoate + Ammonia (R00996, EC 4.3.1.19). Catalysed by threonine dehydratase: ilvA.
  Penicillin <=> 6-Aminopenicillanate. Penicillin + H2O <=> Carboxylate + 6-Aminopenicillanate (R02170, EC 3.5.1.11). Catalysed by penicillin G amidase: B1L02_00335, B1L02_18155.
  Fe-coproporphyrin III <=> Coproporphyrin III. Fe-coproporphyrin III + 2 H+ <=> Coproporphyrin III + Fe2+ (R11329, EC 4.99.1.9). Catalysed by protoporphyrin/coproporphyrin ferrochelatase: B1L02_20235.
  Aminofructose 6-phosphate <=> Iminoerythrose 4-phosphate. Aminofructose 6-phosphate + D-Ribose 5-phosphate <=> Iminoerythrose 4-phosphate + Sedoheptulose 7-phosphate (R06590, EC 2.2.1.1). Catalysed by transketolase: tkt, B1L02_10995.
  AMP <=> ADP. ATP + AMP <=> 2 ADP (R00127, EC 2.7.4.3). Catalysed by adenylate kinase: B1L02_09640.
  IMP <=> 1-(5'-Phosphoribosyl)-5-formamido-4-imidazolecarboxamide. IMP + H2O <=> 1-(5'-Phosphoribosyl)-5-formamido-4-imidazolecarboxamide (R01127, EC 3.5.4.10). Catalysed by phosphoribosylaminoimidazolecarboxamide formyltransferase / IMP cyclohydrolase: purH (B1L02_16070).
  IMP <=> Xanthosine 5'-phosphate. IMP + NAD+ + H2O <=> Xanthosine 5'-phosphate + NADH + H+ (R01130, EC 1.1.1.205). Catalysed by IMP dehydrogenase: B1L02_02580.
  Xanthosine 5'-phosphate <=> Xanthosine. Xanthosine 5'-phosphate + H2O <=> Xanthosine + Orthophosphate (R02719, EC 3.1.3.5). Catalysed by 5'/3'-nucleotidase: B1L02_13980; 5'-nucleotidase / UDP-sugar diphosphatase: ushA (B1L02_19825).
  Xanthosine <=> Xanthine. Xanthosine + Orthophosphate <=> Xanthine + alpha-D-Ribose 1-phosphate (R02297, EC 2.4.2.1). Catalysed by purine-nucleoside phosphorylase: deoD (B1L02_22540).
  L-Asparagine <=> L-Aspartate. ATP + L-Aspartate + Ammonia <=> AMP + Diphosphate + L-Asparagine (R00483, EC 6.3.1.1). Catalysed by aspartate--ammonia ligase: B1L02_16555.
  L-Asparagine <=> L-Aspartate. L-Asparagine + H2O <=> L-Aspartate + Ammonia (R00485, EC 3.5.1.1). Catalysed by L-asparaginase / beta-aspartyl-peptidase: B1L02_10050.
  Sulfate <=> Adenylyl sulfate. ATP + Sulfate <=> Diphosphate + Adenylyl sulfate (R00529, EC 2.7.7.4). Catalysed by sulfate adenylyltransferase subunit 1: B1L02_01540; sulfate adenylyltransferase subunit 2: B1L02_01545.
  L-Asparagine <=> L-Aspartate. ATP + L-Aspartate + L-Glutamine + H2O <=> AMP + Diphosphate + L-Asparagine + L-Glutamate (R00578, EC 6.3.5.4). Catalysed by asparagine synthase (glutamine-hydrolysing): B1L02_14625, asnB (B1L02_17840).
  Ethanol <=> Acetaldehyde. Ethanol + NAD+ <=> Acetaldehyde + NADH + H+ (R00754, EC 1.1.1.1). Catalysed by S-(hydroxymethyl)glutathione dehydrogenase / alcohol dehydrogenase: B1L02_06770, B1L02_11020; alcohol dehydrogenase, propanol-preferring: B1L02_22065.
  5-Phosphoribosylamine <=> 5-Phospho-alpha-D-ribose 1-diphosphate. 5-Phosphoribosylamine + Diphosphate + L-Glutamate <=> L-Glutamine + 5-Phospho-alpha-D-ribose 1-diphosphate + H2O (R01072, EC 2.4.2.14). Catalysed by amidophosphoribosyltransferase: B1L02_11325.
  L-Leucine <=> 4-Methyl-2-oxopentanoate. L-Leucine + H2O + NAD+ <=> 4-Methyl-2-oxopentanoate + Ammonia + NADH + H+ (R01088, EC 1.4.1.9). Catalysed by leucine dehydrogenase: B1L02_10595.
  L-Leucine <=> 4-Methyl-2-oxopentanoate. L-Leucine + 2-Oxoglutarate <=> 4-Methyl-2-oxopentanoate + L-Glutamate (R01090, EC 2.6.1.42). Catalysed by branched-chain amino acid aminotransferase: B1L02_01300.
  beta-D-Glucose <=> beta-D-Glucose 6-phosphate. ATP + beta-D-Glucose <=> ADP + beta-D-Glucose 6-phosphate (R01600, EC 2.7.1.2). Catalysed by glucokinase: glk; glucokinase: B1L02_18115.
  Apo-[acyl-carrier protein] <=> Acyl-carrier protein. CoA + Apo-[acyl-carrier protein] <=> Adenosine 3',5'-bisphosphate + Acyl-carrier protein (R01625, EC 2.7.8.7). Catalysed by enterobactin synthetase component D / holo-[acyl-carrier protein] synthase: B1L02_01400, B1L02_18265.
  alpha-D-Glucose <=> alpha-D-Glucose 6-phosphate. ATP + alpha-D-Glucose <=> ADP + alpha-D-Glucose 6-phosphate (R01786, EC 2.7.1.2). Catalysed by glucokinase: glk; glucokinase: B1L02_18115.
  (S)-3-Hydroxybutanoyl-CoA <=> Acetoacetyl-CoA. (S)-3-Hydroxybutanoyl-CoA + NAD+ <=> Acetoacetyl-CoA + NADH + H+ (R01975, EC 1.1.1.35). Catalysed by 3-hydroxyacyl-CoA dehydrogenase / enoyl-CoA hydratase / 3-hydroxybutyryl-CoA epimerase: B1L02_19255; 3-hydroxyacyl-CoA dehydrogenase / enoyl-CoA hydratase / 3-hydroxybutyryl-CoA epimerase / enoyl-CoA isomerase: B1L02_00050.
  N-Acetylornithine <=> N-Acetyl-L-glutamate 5-semialdehyde. N-Acetylornithine + 2-Oxoglutarate <=> N-Acetyl-L-glutamate 5-semialdehyde + L-Glutamate (R02283, EC 2.6.1.11). Catalysed by acetylornithine/N-succinyldiaminopimelate aminotransferase: B1L02_15505, B1L02_20100.
  Prunasin <=> Mandelonitrile. Prunasin + H2O <=> Mandelonitrile + D-Glucose (R02558, EC 3.2.1.21). Catalysed by beta-glucosidase: B1L02_18750; beta-glucosidase: B1L02_18760.
  (R,R)-Butane-2,3-diol <=> (R)-Acetoin. (R,R)-Butane-2,3-diol + NAD+ <=> (R)-Acetoin + NADH + H+ (R02946, EC 1.1.1.4). Catalysed by (R,R)-butanediol dehydrogenase / meso-butanediol dehydrogenase / diacetyl reductase: B1L02_21875.
  Prunasin <=> Amygdalin. Prunasin + D-Glucose <=> Amygdalin + H2O (R02985, EC 3.2.1.21). Catalysed by beta-glucosidase: B1L02_18750; beta-glucosidase: B1L02_18760.
  (S)-3-Hydroxybutanoyl-CoA <=> Crotonoyl-CoA. (S)-3-Hydroxybutanoyl-CoA <=> Crotonoyl-CoA + H2O (R03026, EC 4.2.1.17). Catalysed by 3-hydroxyacyl-CoA dehydrogenase / enoyl-CoA hydratase / 3-hydroxybutyryl-CoA epimerase: B1L02_19255; 3-hydroxyacyl-CoA dehydrogenase / enoyl-CoA hydratase / 3-hydroxybutyryl-CoA epimerase / enoyl-CoA isomerase: B1L02_00050.
  Links (S)-2-Methylbutanoyl-CoA and CoA. (S)-2-Methylbutanoyl-CoA + Enzyme N6-(dihydrolipoyl)lysine <=> CoA + [Dihydrolipoyllysine-residue (2-methylpropanoyl)transferase] S-(2-methylbutanoyl)dihydrolipoyllysine (R03174, EC 2.3.1.168). Catalysed by 2-oxoisovalerate dehydrogenase E2 component (dihydrolipoyl transacylase): B1L02_08675.
  5-Phosphoribosylamine <=> 5'-Phosphoribosylglycinamide. ATP + 5-Phosphoribosylamine + Glycine <=> ADP + Orthophosphate + 5'-Phosphoribosylglycinamide (R04144, EC 6.3.4.13). Catalysed by phosphoribosylamine---glycine ligase: B1L02_16080.
  5'-Phosphoribosylglycinamide <=> 5'-Phosphoribosyl-N-formylglycinamide. 10-Formyltetrahydrofolate + 5'-Phosphoribosylglycinamide <=> Tetrahydrofolate + 5'-Phosphoribosyl-N-formylglycinamide (R04325, EC 2.1.2.2). Catalysed by phosphoribosylglycinamide formyltransferase 1: B1L02_06445.
  5'-Phosphoribosyl-N-formylglycinamide <=> 2-(Formamido)-N1-(5'-phosphoribosyl)acetamidine. ATP + 5'-Phosphoribosyl-N-formylglycinamide + L-Glutamine + H2O <=> ADP + Orthophosphate + 2-(Formamido)-N1-(5'-phosphoribosyl)acetamidine + L-Glutamate (R04463, EC 6.3.5.3). Catalysed by phosphoribosylformylglycinamidine synthase: B1L02_02405.
  2-(Formamido)-N1-(5'-phosphoribosyl)acetamidine <=> Aminoimidazole ribotide. ATP + 2-(Formamido)-N1-(5'-phosphoribosyl)acetamidine <=> ADP + Orthophosphate + Aminoimidazole ribotide (R04208, EC 6.3.3.1). Catalysed by phosphoribosylformylglycinamidine cyclo-ligase: B1L02_06450.
  Aminoimidazole ribotide <=> 5-Carboxyamino-1-(5-phospho-D-ribosyl)imidazole. ATP + Aminoimidazole ribotide + HCO3- <=> ADP + Orthophosphate + 5-Carboxyamino-1-(5-phospho-D-ribosyl)imidazole (R07404, EC 6.3.4.18). Catalysed by 5-(carboxyamino)imidazole ribonucleotide synthase: B1L02_08460.
  5-Carboxyamino-1-(5-phospho-D-ribosyl)imidazole <=> 1-(5-Phospho-D-ribosyl)-5-amino-4-imidazolecarboxylate (R07405, EC 5.4.99.18). Catalysed by 5-(carboxyamino)imidazole ribonucleotide mutase: purE (B1L02_08465).
  1-(5-Phospho-D-ribosyl)-5-amino-4-imidazolecarboxylate <=> 1-(5'-Phosphoribosyl)-5-amino-4-(N-succinocarboxamide)-imidazole. ATP + 1-(5-Phospho-D-ribosyl)-5-amino-4-imidazolecarboxylate + L-Aspartate <=> ADP + Orthophosphate + 1-(5'-Phosphoribosyl)-5-amino-4-(N-succinocarboxamide)-imidazole (R04591, EC 6.3.2.6). Catalysed by phosphoribosylaminoimidazole-succinocarboxamide synthase: B1L02_16480.
  1-(5'-Phosphoribosyl)-5-amino-4-(N-succinocarboxamide)-imidazole <=> 1-(5'-Phosphoribosyl)-5-amino-4-imidazolecarboxamide. 1-(5'-Phosphoribosyl)-5-amino-4-(N-succinocarboxamide)-imidazole <=> Fumarate + 1-(5'-Phosphoribosyl)-5-amino-4-imidazolecarboxamide (R04559, EC 4.3.2.2). Catalysed by adenylosuccinate lyase: B1L02_09145.
  1-(5'-Phosphoribosyl)-5-amino-4-imidazolecarboxamide <=> 1-(5'-Phosphoribosyl)-5-formamido-4-imidazolecarboxamide. 10-Formyltetrahydrofolate + 1-(5'-Phosphoribosyl)-5-amino-4-imidazolecarboxamide <=> Tetrahydrofolate + 1-(5'-Phosphoribosyl)-5-formamido-4-imidazolecarboxamide (R04560, EC 2.1.2.3). Catalysed by phosphoribosylaminoimidazolecarboxamide formyltransferase / IMP cyclohydrolase: purH.
  5'-Phosphoribosylglycinamide <=> 5'-Phosphoribosyl-N-formylglycinamide. Formate + ATP + 5'-Phosphoribosylglycinamide <=> ADP + Orthophosphate + 5'-Phosphoribosyl-N-formylglycinamide (R06974, EC 6.3.1.21). Catalysed by phosphoribosylglycinamide formyltransferase 2: B1L02_17360.
  (2S,3S)-3-Hydroxy-2-methylbutanoyl-CoA <=> 2-Methylacetoacetyl-CoA. (2S,3S)-3-Hydroxy-2-methylbutanoyl-CoA + NAD+ <=> 2-Methylacetoacetyl-CoA + NADH + H+ (R04203, EC 1.1.1.35). Catalysed by 3-hydroxyacyl-CoA dehydrogenase / enoyl-CoA hydratase / 3-hydroxybutyryl-CoA epimerase: B1L02_19255; 3-hydroxyacyl-CoA dehydrogenase / enoyl-CoA hydratase / 3-hydroxybutyryl-CoA epimerase / enoyl-CoA isomerase: B1L02_00050.
  (2S,3S)-3-Hydroxy-2-methylbutanoyl-CoA <=> 2-Methylbut-2-enoyl-CoA. (2S,3S)-3-Hydroxy-2-methylbutanoyl-CoA <=> 2-Methylbut-2-enoyl-CoA + H2O (R04204, EC 4.2.1.17). Catalysed by 3-hydroxyacyl-CoA dehydrogenase / enoyl-CoA hydratase / 3-hydroxybutyryl-CoA epimerase: B1L02_19255; 3-hydroxyacyl-CoA dehydrogenase / enoyl-CoA hydratase / 3-hydroxybutyryl-CoA epimerase / enoyl-CoA isomerase: B1L02_00050.
  2-Octaprenyl-6-methoxy-1,4-benzoquinone <=> 2-Octaprenyl-3-methyl-6-methoxy-1,4-benzoquinone. 2-Octaprenyl-6-methoxy-1,4-benzoquinone + S-Adenosyl-L-methionine <=> 2-Octaprenyl-3-methyl-6-methoxy-1,4-benzoquinone + S-Adenosyl-L-homocysteine (R04990). Catalysed by demethylmenaquinone methyltransferase / 2-methoxy-6-polyprenyl-1,4-benzoquinol methylase: B1L02_17610.
  2-Octaprenyl-3-methyl-5-hydroxy-6-methoxy-1,4-benzoquinone <=> Ubiquinone-8. 2-Octaprenyl-3-methyl-5-hydroxy-6-methoxy-1,4-benzoquinone + S-Adenosyl-L-methionine <=> Ubiquinone-8 + S-Adenosyl-L-homocysteine (R05614, EC 2.1.1.64). Catalysed by 2-polyprenyl-6-hydroxyphenyl methylase / 3-demethylubiquinone-9 3-methyltransferase: B1L02_07965.
  meso-2,3-Butanediol <=> (S)-Acetoin. meso-2,3-Butanediol + NAD+ <=> (S)-Acetoin + NADH + H+ (R10504, EC 1.1.1.-). Catalysed by (R,R)-butanediol dehydrogenase / meso-butanediol dehydrogenase / diacetyl reductase: B1L02_21875.
  UDP-glucose <=> D-Glucose 1-phosphate. UTP + D-Glucose 1-phosphate <=> Diphosphate + UDP-glucose (R00289, EC 2.7.7.9). Catalysed by UTP--glucose-1-phosphate uridylyltransferase: galU (B1L02_14375).
  D-Fructose <=> D-Fructose 6-phosphate. ATP + D-Fructose <=> ADP + D-Fructose 6-phosphate (R00760, EC 2.7.1.4). Catalysed by fructokinase: B1L02_19600, B1L02_20670.
  Sucrose <=> D-Fructose. Sucrose + H2O <=> D-Fructose + D-Glucose (R00801, EC 3.2.1.20). Catalysed by alpha-glucosidase: B1L02_00590, B1L02_09705.
  (S)-3-Methyl-2-oxopentanoic acid + Enzyme N6-(lipoyl)lysine <=> [Dihydrolipoyllysine-residue (2-methylpropanoyl)transferase] S-(2-methylbutanoyl)dihydrolipoyllysine + CO2 (R04225, EC 1.2.4.4). Catalysed by 2-oxoisovalerate dehydrogenase E1 component subunit alpha: B1L02_08685; 2-oxoisovalerate dehydrogenase E1 component subunit beta: B1L02_08680.
  Enzyme N6-(dihydrolipoyl)lysine + NAD+ <=> Enzyme N6-(lipoyl)lysine + NADH + H+ (R07618, EC 1.8.1.4). Catalysed by dihydrolipoyl dehydrogenase: lpdA, B1L02_21230.

Other genes on the map:
  B1L02_02475: thiosulfate sulfurtransferase [K02439; EC 2.8.1.1]
  B1L02_06815: phosphate acyltransferase [K03621; EC 2.3.1.274]
  B1L02_15130: hypothetical protein [K22874; EC 1.14.20.9, 1.14.20.10]
  B1L02_15135: pyoverdine biosynthesis protein [K22952; EC 4.1.99.24]

Modules complete in this genome:
  Valine/isoleucine biosynthesis, pyruvate => valine / 2-oxobutanoate => isoleucine (M00019)
  Cysteine biosynthesis, serine => cysteine (M00021)
  Shikimate pathway, phosphoenolpyruvate + erythrose-4P => chorismate (M00022)
  Tryptophan biosynthesis, chorismate => tryptophan (M00023)
  Riboflavin biosynthesis, plants and bacteria, GTP => riboflavin/FMN/FAD (M00125)
  Histidine biosynthesis, PRPP => histidine (M00026)
  Glyoxylate cycle (M00012)
  Ubiquinone biosynthesis, prokaryotes, chorismate (+ polyprenyl-PP) => ubiquinol (M00117)
  Threonine biosynthesis, aspartate => homoserine => threonine (M00018)
  Heme biosynthesis, plants and bacteria, glutamate => heme (M00121)
  Leucine biosynthesis, 2-oxoisovalerate => 2-oxoisocaproate (M00432)
  Siroheme biosynthesis, glutamyl-tRNA => siroheme (M00846)
  dTDP-L-Rha biosynthesis, Glc-1P => dTDP-L-Rha (M00793)
